Exchange and demand reactions in Lactiplantibacillus plantarum
Subsystem of Lactobacillus plantarum strain SNU.Lp177 (Tjmoutinho/Lactobacillus), a genome-scale metabolic model of Lactiplantibacillus plantarum. It holds 99 reactions.

Boundary reactions, extracellular, both ways: H+; L-methionine R-oxide; Pb; Glycine; L-alanylglycine; ala-L-Thr-L; ala-L-glu-L; Salicin; Cd2+; GLUM; D-Fructose; Glycerol-3-phosphate; H2O; L-Glutamate; Na+; Cu2+; D-Mannitol; Cys-Gly; GLCN; NH3; Fe2+; Maltose; Glycerol; Gly-Met; Phosphate; L-Methionine; Choline sulfate; Zn2+; Choline; ala-L-asp-L; Sucrose; Dulcose; Gly-Phe; D-Serine; L-Serine; Xylose; Ferrichrome; D-Methionine; N-Acetyl-D-glucosamine; Butyro-betaine; Gly-Cys; Ursin; XAN; Gly-Gln; Allantoin; Riboflavin; Sorbitol; D-Alanine; Cytosine; Mg; L-Malate; D-Mannose; Thiamin; L-Lactate; L-Lysine; BET; Gly-Tyr; fe3; Mn2+; Co2+; ARSENOBETAINE; L-Methionine S-oxide; 2-Oxoglutarate; Hg2+; Ala-Leu; gly-asp-L; D-Glucose; TRHL; D-Ribose; HYXN; crotonobetaine; gly-pro-L; Gly-Leu; BIOT; O2; gly-glu-L; Ala-Gln; Uracil; L-Glutamine; met-L-ala-L; gly-asn-L; K+; Ala-His; CELB; CO2; L-Isoleucine; L-Valine; PAN; Spermidine; Menaquinone 7; Lanosterol; Nicotinamide ribonucleotide; Heme; Folate; Cl-; ocdca; Sulfate; Ca2+.
Boundary reactions, cytosol, both ways: Biomass.